Bile acid biosynthesis in Homo sapiens (part 1 of 2)
Subsystem of blankName (saracardoso/Metabolic_Models), a genome-scale metabolic model of Homo sapiens. It holds 230 reactions and 97 genes.

reaction | equation | compartment | EC | gene rule | PMID
MAR01581 | cholesterol + H+ + NADPH + O2 -> 7alpha-hydroxycholesterol + H2O + NADP+ | endoplasmic reticulum | 1.14.13.17 | CYP7A1 | 1591235, 2106520, 7288293 Closed in the default model.
MAR01584 | 7alpha-hydroxycholesterol + NAD+ -> 7alpha-hydroxycholest-4-en-3-one + H+ + NADH | endoplasmic reticulum | 1.1.1.181 | HSD3B7 | - Closed in the default model.
MAR01589 | 7alpha-hydroxycholest-4-en-3-one + H+ + NADPH + O2 -> 7alpha,12alpha-dihydroxycholest-4-en-3-one + H2O + NADP+ | endoplasmic reticulum | 1.14.13.95 | CYP8B1 | 1591235, 6806291 Closed in the default model.
MAR01590 | 7alpha-hydroxycholest-4-en-3-one + H+ + NADH + O2 -> 7alpha,12alpha-dihydroxycholest-4-en-3-one + H2O + NAD+ | endoplasmic reticulum | 1.14.13.95 | CYP8B1 | -
Cholest-5-Ene-3Beta, 7Alpha-Diol:NAD+ 3-Oxidoreductase Bile Acid Biosynthesis | 25-hydroxycholesterol + NADP+ <-> 7alpha-hydroxycholest-4-en-3-one + H+ + NADPH | endoplasmic reticulum | 1.1.1.181 | HSD3B7 | 12679481
MAR01585 | 7alpha-hydroxycholesterol + NADP+ -> 7alpha-hydroxycholest-4-en-3-one + H+ + NADPH | endoplasmic reticulum | 1.1.1.181 | HSD3B7 | 12679481 Closed in the default model.
MAR01595 | 7alpha,12alpha-dihydroxycholest-4-en-3-one + H+ + NADPH -> 7alpha,12alpha-dihydroxy-5beta-cholestan-3-one + NADP+ | cytosol | 1.3.1.3, 1.3.99.6 | AKR1D1 | 7508385 Closed in the default model.
MAR01598 | 7alpha,12alpha-dihydroxy-5beta-cholestan-3-one + H+ + NADH -> 5beta-cholestan-3alpha,7alpha,12alpha-triol + NAD+ | cytosol | 1.1.1.50 | AKR1C4 | 1591235, 3459552 Closed in the default model.
MAR01604 | 5beta-cholestan-3alpha,7alpha,12alpha-triol + H+ + NADPH + O2 -> 5beta-cholestane-3alpha,7alpha,12alpha,26-tetrol + H2O + NADP+ | cytosol | 1.14.13.15 | CYP27A1 | 1591235, 271969, 4026854, 7077149 Closed in the default model.
MAR01608 | 5beta-cholestane-3alpha,7alpha,12alpha,26-tetrol + NAD+ -> 3alpha,7alpha,12alpha-trihydroxy-5beta-cholestan-26-al + H+ + NADH | cytosol | 1.14.13.15 | CYP27A1 | 1591235, 6338006 Closed in the default model.
MAR01611 | 3alpha,7alpha,12alpha-trihydroxy-5beta-cholestan-26-al + H2O + NAD+ -> 3alpha,7alpha,12alpha-trihydroxy-5beta-cholestanate + 2 H+ + NADH | cytosol | 1.14.13.15 | CYP27A1 | 1591235, 5723340, 5914340 Closed in the default model.
MAR01627 | 3alpha,7alpha,12alpha-trihydroxy-5beta-cholestanate + ATP + CoA -> 25(R)THCA-CoA + AMP + PPi | cytosol | 6.2.1.7 | SLC27A5 or SLC27A2 | 10479480, 10749848, 11980911
Aldehyde Dehydrogenase (NAD+) | 3alpha,7alpha,12alpha-trihydroxy-5beta-cholestanate + 2 H+ + NADH -> H2O + NAD+ + 3alpha,7alpha,12alpha-trihydroxy-5beta-cholestan-27-al | cytosol | 1.2.1.3 | ALDH3A1 or ALDH9A1 | 1591235 Closed in the default model.
RE2626C | H2O + NADP+ + 3alpha,7alpha,12alpha-trihydroxy-5beta-cholestan-27-al -> 3alpha,7alpha,12alpha-trihydroxy-5beta-cholestanate + 2 H+ + NADPH | cytosol | - | - | 9210654, 9660774 Closed in the default model.
MAR01803 | 3alpha,7alpha,12alpha-trihydroxy-5beta-cholestan-26-al + H+ + NADH -> 5beta-cholestane-3alpha,7alpha,12alpha,27-tetraol + NAD+ | cytosol | 1.14.13.15 | CYP27A1 | 9660774 Closed in the default model.
MAR01804 | 5beta-cholestane-3alpha,7alpha,12alpha,27-tetraol + H+ + NADPH + O2 -> 5beta-cholestane-3alpha,7alpha,12alpha,27,27-pentaol + H2O + NADP+ | cytosol | 1.14.13.- | CYP2E1 or CYP27A1 | 9210654, 9660774 Closed in the default model.
RE3252C | 5beta-cholestane-3alpha,7alpha,12alpha,27,27-pentaol -> H2O + 3alpha,7alpha,12alpha-trihydroxy-5beta-cholestan-27-al | cytosol | - | - | 9210654, 9660774 Closed in the default model.
RE3251C | 5beta-cholestane-3alpha,7alpha,12alpha,26-tetrol + H+ + NADPH + O2 -> 5beta-cholestane-3alpha,7alpha,12alpha,27,27-pentaol + H2O + NADP+ | cytosol | - | - | 9210654, 9660774 Closed in the default model.
MAR01599 | 7alpha,12alpha-dihydroxy-5beta-cholestan-3-one + H+ + NADPH -> 5beta-cholestan-3alpha,7alpha,12alpha-triol + NADP+ | cytosol | 1.1.1.50, 1.1.1.213 | AKR1C2 or AKR1C1 or AKR1C3 or AKR1C4 | 1591235, 3459552 Closed in the default model.
MAR01605 | 5beta-cholestan-3alpha,7alpha,12alpha-triol + H+ + NADPH + O2 -> 5beta-cholestane-3alpha,7alpha,12alpha,26-tetrol + H2O + NADP+ | mitochondria | 1.14.13.15 | CYP27A1 | 1708392, 2019602, 9660774 Closed in the default model.
MAR01609 | 5beta-cholestane-3alpha,7alpha,12alpha,26-tetrol + NAD+ -> 3alpha,7alpha,12alpha-trihydroxy-5beta-cholestan-26-al + H+ + NADH | mitochondria | 1.14.13.15 | CYP27A1 | - Closed in the default model.
MAR01613 | 3alpha,7alpha,12alpha-trihydroxy-5beta-cholestan-26-al + NADH + O2 -> 3alpha,7alpha,12alpha-trihydroxy-5beta-cholestanate + H2O + NAD+ | mitochondria | 1.14.13.15 | CYP27A1 | - Closed in the default model.
RE2626M | 3alpha,7alpha,12alpha-trihydroxy-5beta-cholestan-27-al + H2O + NADP+ <-> 3alpha,7alpha,12alpha-trihydroxy-5beta-cholestanate + 2 H+ + NADPH | mitochondria | - | CYP27A1 | 9210654, 9660774
Aldehyde Dehydrogenase (NAD+) | 3alpha,7alpha,12alpha-trihydroxy-5beta-cholestanate + 2 H+ + NADH -> 3alpha,7alpha,12alpha-trihydroxy-5beta-cholestan-27-al + H2O + NAD+ | mitochondria | 1.2.1.3 | ALDH2 or ALDH1B1 or ALDH7A1 | 1591235 Closed in the default model.
MAR01806 | 3alpha,7alpha,12alpha-trihydroxy-5beta-cholestan-27-al + H+ + NADH <-> 5beta-cholestane-3alpha,7alpha,12alpha,27-tetraol + NAD+ | mitochondria | 1.14.13.15 | CYP27A1 | 9660774
MAR01802 | 5beta-cholestan-3alpha,7alpha,12alpha-triol + H+ + NADPH + O2 <-> 5beta-cholestane-3alpha,7alpha,12alpha,27-tetraol + H2O + NADP+ | mitochondria | 1.14.13.- | CYP2E1 or CYP27A1 | 9660774, 9660774, 9210654
MAR01805 | 5beta-cholestane-3alpha,7alpha,12alpha,27-tetraol + H+ + NADPH + O2 -> 5beta-cholestane-3alpha,7alpha,12alpha,27,27-pentaol + H2O + NADP+ | mitochondria | 1.14.13.- | CYP2E1 or CYP27A1 | 9210654, 9660774 Closed in the default model.
MAR01807 | 3alpha,7alpha,12alpha-trihydroxy-5beta-cholestan-27-al + H2O -> 5beta-cholestane-3alpha,7alpha,12alpha,27,27-pentaol | mitochondria | 1.14.13.15 | CYP27A1 | 9210654, 9660774 Closed in the default model.
MAR01614 | 3alpha,7alpha,12alpha-trihydroxy-5beta-cholestan-26-al + NADPH + O2 -> 3alpha,7alpha,12alpha-trihydroxy-5beta-cholestanate + H2O + NADP+ | mitochondria | 1.14.13.15 | CYP27A1 | 1708392, 9660774 Closed in the default model.
MAR01610 | 5beta-cholestane-3alpha,7alpha,12alpha,26-tetrol + NADP+ -> 3alpha,7alpha,12alpha-trihydroxy-5beta-cholestan-26-al + H+ + NADPH | mitochondria | 1.14.13.15 | CYP27A1 | 1708392, 9660774 Closed in the default model.
RE2625M | 5beta-cholestane-3alpha,7alpha,12alpha,26-tetrol + NAD+ -> 3alpha,7alpha,12alpha-trihydroxy-5beta-cholestan-27-al + H+ + NADH | mitochondria | 1.14.13.67 | CYP27A1 | 9660774 Closed in the default model.
RE3251M | 5beta-cholestane-3alpha,7alpha,12alpha,26-tetrol + H+ + NADPH + O2 -> 5beta-cholestane-3alpha,7alpha,12alpha,27,27-pentaol + H2O + NADP+ | mitochondria | - | CYP27A1 | 9210654, 9660774 Closed in the default model.
MAR01624 | 3alpha,7alpha,12alpha-trihydroxy-5beta-cholestanate + ATP + CoA -> 25(R)THCA-CoA + AMP + PPi | endoplasmic reticulum | 6.2.1.7 | SLC27A5 or SLC27A2 | 10198260, 3183523, 8301225 Closed in the default model.
MAR01625 | 3alpha,7alpha,12alpha-trihydroxy-5beta-cholestanate + ATP + CoA -> 25(R)THCA-CoA + AMP + PPi | peroxisome | 6.2.1.7 | SLC27A5 or SLC27A2 | - Closed in the default model.
MAR01632 | 25(R)THCA-CoA -> 25(S)THCA-CoA | peroxisome | 5.1.99.4 | AMACR | 11864182, 11060344, 10709654, 11060344, 11060344
MAR01638 | 25(S)THCA-CoA + FADH2 + O2 -> 3alpha,7alpha,12alpha-trihydroxy-5beta-cholest-24-enoyl-CoA + FAD + 2 H2O | peroxisome | 1.3.3.6, 1.17.99.- | ACOX3 or ACOX1 | -
MAR01642 | 3alpha,7alpha,12alpha-trihydroxy-5beta-cholest-24-enoyl-CoA + H2O -> (24R,25R)3alpha,7alpha,12alpha,24-tetrahydroxy-5beta-cholestanoyl-CoA | peroxisome | 4.2.1.107 | ACAA1 and EHHADH and HSD17B4 | 8902629
MAR01646 | (24R,25R)3alpha,7alpha,12alpha,24-tetrahydroxy-5beta-cholestanoyl-CoA + NAD+ -> 3alpha,7alpha,12alpha-trihydroxy-5beta-24-oxocholestanoyl-CoA + H+ + NADH | peroxisome | 1.1.1.35, 1.1.1.211 | ACAA1 and EHHADH and HSD17B4 | 11330072
MAR01652 | 3alpha,7alpha,12alpha-trihydroxy-5beta-24-oxocholestanoyl-CoA + CoA -> choloyl-CoA + propanoyl-CoA | peroxisome | 2.3.1.176, 2.3.1.16 | ACAA1 or SCP2 or MYO5B | 1121274, 11356164, 6378901
MAR01663 | choloyl-CoA + H2O -> cholate + CoA + H+ | peroxisome | 3.1.2.27 | ACOT8 | 11454857, 10944470, 10817395, 11673457
MAR01667 | choloyl-CoA + taurine -> CoA + taurocholate | peroxisome | 2.3.1.65 | BAAT | 10884298, 12239217, 12543708, 15026425, 3741411, 6884990 Closed in the default model.
Bile Acid Coenzyme A: Amino Acid N-Acyltransferase | choloyl-CoA + glycine -> CoA + glycocholate | peroxisome | 2.3.1.65 | BAAT | - Closed in the default model.
Hydroxysteroid (17-Beta) Dehydrogenase 4 | 3alpha,7alpha,12alpha-trihydroxy-5beta-cholest-24-enoyl-CoA + H+ + NADPH + O2 -> 3alpha,7alpha,12alpha-trihydroxy-5beta-24-oxocholestanoyl-CoA + H2O + NADP+ | peroxisome | 3.10.1.1 | HSD17B4 | -
MAR01639 | 25(S)THCA-CoA + O2 -> 3alpha,7alpha,12alpha-trihydroxy-5beta-cholest-24-enoyl-CoA + H2O2 | peroxisome | 1.3.3.6, 1.17.99.- | ACOX3 or ACOX1 | 11356170, 8943006 Closed in the default model.
MAR01635 | 25(R)THCA-CoA -> 25(S)THCA-CoA | mitochondria | 5.1.99.4 | AMACR | 11864182, 11060344, 10709654, 11060344, 11060344
MAR01637 | 25(S)THCA-CoA + O2 -> 3alpha,7alpha,12alpha-trihydroxy-5beta-cholest-24-enoyl-CoA + H2O2 | mitochondria | 1.3.3.6, 1.17.99.- | ACOX3 or ACOX1 | 10709654
MAR01653 | 3alpha,7alpha,12alpha-trihydroxy-5beta-24-oxocholestanoyl-CoA + CoA -> choloyl-CoA + propanoyl-CoA | mitochondria | 2.3.1.176, 2.3.1.16 | ACAA1 or SCP2 or MYO5B | 1121274, 11356164, 6378901
MAR01662 | choloyl-CoA + H2O -> cholate + CoA + H+ | mitochondria | 3.1.2.27 | ACOT8 | 11454857, 10944470, 10817395, 11673457
MAR03799 | H2O + propanoyl-CoA -> CoA + H+ + propanoate | mitochondria | 3.1.2.2 | ACOT7 or ACOT2 or BAAT or ACOT4 or ACOT1 or ACOT6 | 11013297, 11013297 Closed in the default model.
MAR01659 | ATP [cytosol] + choloyl-CoA [cytosol] + H2O [cytosol] -> ADP [cytosol] + choloyl-CoA [peroxisome] + H+ [cytosol] + Pi [cytosol] | several | - | IDH3G or PDZD4 or ABCD1 or SLC6A8 or PNCK or DUSP9 or SSR4 or SRPK3 or BCAP31 or PLXNB3 or L1CAM | 18619829 Closed in the default model.
MAR01660 | choloyl-CoA + H2O -> cholate + CoA + H+ | cytosol | 3.1.2.27 | ACOT8 | 10884298
MAR01830 | cholate + H2O + NADP+ -> 3alpha,12alpha-dihydroxy-5beta-cholanate + H+ + NADPH + O2 | cytosol | 1.14.13.17 | CYP7A1 | 12393855, 11344576
MAR01832 | 3alpha,12alpha-dihydroxy-5beta-cholanate + ATP + CoA <-> AMP + deoxycholoyl-CoA + PPi | cytosol | 6.2.1.7 | SLC27A5 or SLC27A2 | 6639941
MAR01835 | CoA + H+ + taurodeoxycholate <-> deoxycholoyl-CoA + taurine | cytosol | 2.3.1.65 | BAAT | 11980911, 11980911, 10884298
MAR10069 | deoxycholoyl-CoA + glycine -> CoA + glycodeoxycholate | cytosol | - | - | - Closed in the default model.
Glycodeoxycholic acid sulfotransferase | glycodeoxycholate + PAPS -> H+ + PAP + Glycodeoxycholic acid 3-sulfate | cytosol | 2.8.2.14 | SULT2A1 | 16949895, 19131563, 25210150 Closed in the default model.
MAR01843 | PAPS + taurolithocholate <-> H+ + PAP + sulfotaurolithocholate | cytosol | 2.8.2.14 | SULT2A1 | -
MAR01668 | choloyl-CoA + taurine -> CoA + taurocholate | cytosol | 2.3.1.65 | BAAT | 10884298, 12239217, 12543708, 15026425, 3741411, 6884990
Taurocholic acid sulfotransferase | PAPS + taurocholate -> H+ + PAP + Taurocholic acid 3-sulfate | cytosol | 2.8.2.14 | SULT2A1 | 16949895, 19131563, 25210150 Closed in the default model.
MAR01723 | chenodeoxycholoyl-CoA + taurine -> CoA + taurochenodeoxycholate | cytosol | 2.3.1.65 | BAAT | 12810727, 6884990 Closed in the default model.
Taurochenodeoxycholic acid 6alpha-hydroxylase | NADPH + O2 + taurochenodeoxycholate -> H2O + NADP+ + Taurohyocholic acid; N-(3alpha,6alpha,7alpha-Trihydroxy-5beta-cholan-24-oyl)taurine | cytosol | 1.14.13.97 | CYP3A4 | 10216279, 17263554
Taurochenodeoxycholic acid sulfotransferase | PAPS + taurochenodeoxycholate -> H+ + PAP + Taurochenodeoxycholic acid 3-sulfate | cytosol | 2.8.2.14 | SULT2A1 | 16949895, 19131563, 25210150 Closed in the default model.
MAR01841 | AMP + H+ + PPi + taurolithocholate <-> ATP + lithocholate + taurine | cytosol | 6.2.1.-, 2.3.1.65 | BAAT | 11980911, 11980911
MAR01838 | 2 H+ + lithocholate + NADPH + O2 -> H2O + hyodeoxycholate + NADP+ | cytosol | 1.14.13.97 | CYP3A4 | -
UDP-Glucuronosyltransferase (UGT) cytosolic (hyodeoxycholic acid) | hyodeoxycholate + UDP-glucuronate -> H+ + UDP + Hyodeoxycholic acid-24glucuronide, HDCA-24G | cytosol | 2.4.1.17 | UGT2A3 or UGT2A1 or UGT1A3 | 10529008, 8244999, 21995321, 23756265 Closed in the default model.
UDP-Glucuronosyltransferase (UGT) cytosolic (hyodeoxycholic acid) | hyodeoxycholate + UDP-glucuronate -> H+ + UDP + Hyodeoxycholic acid-6glucuronide, HDCA-6G | cytosol | 2.4.1.17 | UGT2A3 or UGT2B4 or UGT2B7 or UGT2A1 | 10529008, 8244999, 23756265 Closed in the default model.
MAR10121 | ATP + CoA + hyodeoxycholate -> AMP + H+ + PPi + hyodeoxycholoyl-CoA | cytosol | 6.2.1.7 | - | -
MAR10122 | H2O + hyodeoxycholoyl-CoA -> CoA + hyodeoxycholate | cytosol | - | - | - Closed in the default model.
MAR10123 | taurine + hyodeoxycholoyl-CoA -> CoA + H+ + tauro-hyodeoxycholic acid | cytosol | - | - | - Closed in the default model.
MAR10124 | glycine + hyodeoxycholoyl-CoA -> CoA + H+ + glycohyodeoxycholic acid | cytosol | - | - | -
MAR01839 | H+ + lithocholate + NADPH + O2 -> 3alpha,12alpha-dihydroxy-5beta-cholanate + H2O + NADP+ | cytosol | 1.14.13.95 | CYP8B1 | 11980911
MAR01834 | 3alpha,12alpha-dihydroxy-5beta-cholanate + glycine + H+ -> glycodeoxycholate + H2O | cytosol | 3.5.1.24 | - | - Closed in the default model.
3-dehydro-deoxycholic acid formation | 3alpha,12alpha-dihydroxy-5beta-cholanate + H+ + NADPH + O2 -> 2 H2O + NADP+ + 3-dehydro-Deoxycholate | cytosol | 1.14.13.97 | CYP3A4 | 15708356, 17263554
UDP-Glucuronosyltransferase (UGT) cytosolic (deoxycholic acid) | 3alpha,12alpha-dihydroxy-5beta-cholanate + UDP-glucuronate -> UDP + Deoxycholic acid-24glucuronide, CDA-24G | cytosol | 2.4.1.17 | UGT2B7 or UGT2A1 | 23756265, 21995321 Closed in the default model.
UDP-Glucuronosyltransferase (UGT) cytosolic (deoxycholic acid) | 3alpha,12alpha-dihydroxy-5beta-cholanate + UDP-glucuronate -> UDP + Deoxycholic acid-3glucuronide, CDA-3G | cytosol | 2.4.1.17 | UGT2B7 or UGT2A1 | 23756265, 21995321 Closed in the default model.
Deoxycholic acid sulfotransferase | 3alpha,12alpha-dihydroxy-5beta-cholanate + PAPS -> H+ + PAP + Deoxycholic acid 3-sulfate | cytosol | 2.8.2.14 | SULT2A1 | 16949895, 19131563, 25210150 Closed in the default model.
MAR01844 | AMP + glycolithocholate + H+ + PPi <-> ATP + glycine + lithocholate | cytosol | 6.2.1.-, 2.3.1.65 | BAAT | 11980911, 11980911
MAR01670 | choloyl-CoA + glycine -> CoA + glycocholate | cytosol | 2.3.1.65 | BAAT | 10884298, 12239217, 12543708, 15026425, 3741411, 6884990
Glycocholic acid sulfotransferase | glycocholate + PAPS -> H+ + PAP + Glycocholic acid 3-sulfate | cytosol | 2.8.2.14 | SULT2A1 | 16949895, 19131563, 25210150 Closed in the default model.
MAR01722 | chenodeoxycholoyl-CoA + glycine -> CoA + glycochenodeoxycholate | cytosol | 2.3.1.65 | BAAT | 12810727, 6884990 Closed in the default model.
Glycochenodeoxycholic acid sulfotransferase | glycochenodeoxycholate + PAPS -> H+ + PAP + Glycochenodeoxycholic acid 3-sulfate | cytosol | 2.8.2.14 | SULT2A1 | 16949895, 19131563, 25210150 Closed in the default model.
Formation of Glycoursodeoxycholate | glycine + Ursodeoxycholyl Coenzyme A -> CoA + glycoursodeoxycholate | cytosol | - | BAAT | 11344576, 6631218 Closed in the default model.
Transport of Bile Acid, Glycoursodeoxycholate, Active Transport | ATP [cytosol] + glycoursodeoxycholate [cytosol] + H2O [cytosol] -> ADP [cytosol] + glycoursodeoxycholate [extracellular] + H+ [cytosol] + Pi [cytosol] | several | - | ABCB11 or ABCC3 or ABCC11 | 19498215
Glycoursodeoxycholic acid sulfotransferase | glycoursodeoxycholate + PAPS -> H+ + PAP + Glycoursodeoxycholic acid 3-sulfate | cytosol | 2.8.2.14 | SULT2A1 | 16949895, 19131563, 25210150 Closed in the default model.
MAR10108 | glycine + hyocholoyl-CoA -> CoA + H+ + glycohyocholic acid | cytosol | - | - | 12810727, 6884990
MAR10114 | glycine + dehydrocholoyl-CoA -> CoA + H+ + glycodehydrocholic acid | cytosol | - | - | 12810727, 6884990
MAR10131 | glycine + ursodeoxycholoyl-CoA -> CoA + glycoursodeoxycholate | cytosol | - | - | -
3-dehydro-lithocholic acid formation | H+ + lithocholate + NADPH + O2 -> 2 H2O + NADP+ + 3-dehydro-Lithocholate | cytosol | 1.14.13.97 | CYP3A4 | 15708356, 17263554
UDP-Glucuronosyltransferase (UGT) cytosolic (lithocholic acid) | lithocholate + UDP-glucuronate -> UDP + Lithocholic acid-24glucuronide, CDCA-24G | cytosol | 2.4.1.17 | UGT2A3 or UGT2B7 or UGT2A1 or UGT1A3 | 17058234, 23756265, 25210150 Closed in the default model.
UDP-Glucuronosyltransferase (UGT) cytosolic (lithocholic acid) | lithocholate + UDP-glucuronate -> UDP + Lithocholic acid-3glucuronide, CDCA-3G | cytosol | 2.4.1.17 | UGT2A3 or UGT2B7 or UGT2A1 | 17058234, 23756265, 25210150, 16749861, 10529008, 21995321 Closed in the default model.
Lithocholic acid sulfotransferase | lithocholate + PAPS -> H+ + PAP + Lithocholic acid 3-sulfate | cytosol | 2.8.2.14 | SULT2A1 | 16949895, 19131563, 25210150 Closed in the default model.
Formation of Tauroursodeoxycholate | taurine + Ursodeoxycholyl Coenzyme A -> CoA + tauroursodeoxycholate | cytosol | - | BAAT | 11344576, 6631218
Transport of Bile Acid, Tauroursodeoxycholate, Active Transport | ATP [cytosol] + H2O [cytosol] + tauroursodeoxycholate [cytosol] -> ADP [cytosol] + H+ [cytosol] + Pi [cytosol] + tauroursodeoxycholate [extracellular] | several | - | ABCB11 or ABCC3 or ABCC11 | 19498215
Tauroursodeoxycholic acid sulfotransferase | PAPS + tauroursodeoxycholate -> H+ + PAP + Tauroursodeoxycholic acid 3-sulfate | cytosol | 2.8.2.14 | SULT2A1 | 16949895, 19131563, 25210150 Closed in the default model.
MAR10099 | taurine + omega-muricholoyl-CoA -> CoA + H+ + tauro-omega-muricholic acid | cytosol | - | - | 12810727, 6884990
MAR10107 | taurine + hyocholoyl-CoA -> CoA + H+ + taurohyocholic acid | cytosol | - | - | 12810727, 6884990
MAR10113 | taurine + dehydrocholoyl-CoA -> CoA + H+ + taurodehydrocholic acid | cytosol | - | - | 12810727, 6884990
MAR10130 | taurine + ursodeoxycholoyl-CoA -> CoA + tauroursodeoxycholate | cytosol | - | - | - Closed in the default model.
3-dehydrocholic acid formation | cholate + H+ + NADPH + O2 -> 2 H2O + NADP+ + 3-Dehydrocholic acid; 3oxo-7alpha,12alpha-Dihydroxy-5beta-cholan-24-oic acid | cytosol | 1.14.13.97 | CYP3A4 | 15708356, 17263554
UDP-Glucuronosyltransferase (UGT) cytosolic (cholic acid) | cholate + UDP-glucuronate -> UDP + Cholic acid-24glucuronide, CA-24G | cytosol | 2.4.1.17 | UGT2A1 | 10529008, 8244999, 21995321, 23756265 Closed in the default model.
Cholic acid sulfotransferase | cholate + PAPS -> H+ + PAP + Cholic acid 3-sulfate | cytosol | 2.8.2.14 | SULT2A1 | 16949895, 19131563, 25210150 Closed in the default model.
MAR01673 | 7alpha-hydroxycholest-4-en-3-one + H+ + NADPH -> 7alpha-hydroxy-5beta-cholestan-3-one + NADP+ | cytosol | 1.3.1.3, 1.3.99.6 | AKR1D1 | 7508385 Closed in the default model.
MAR01676 | 7alpha-hydroxy-5beta-cholestan-3-one + H+ + NADPH -> 5beta-cholestane-3alpha,7alpha-diol + NADP+ | cytosol | 1.1.1.213, 1.1.1.50 | AKR1C2 or AKR1C1 or AKR1C3 or AKR1C4 | 1554355, 1591235, 3459552 Closed in the default model.
MAR01681 | 5beta-cholestane-3alpha,7alpha-diol + H+ + NADPH + O2 -> 5beta-cholestane-3alpha,7alpha,26-triol + H2O + NADP+ | cytosol | 1.14.13.15 | CYP27A1 | 1708392, 2019602, 9660774 Closed in the default model.
RE1826C | 5beta-cholestane-3alpha,7alpha-diol + H+ + NADPH + O2 -> H2O + NADP+ + 5beta-cholestane-3alpha,7alpha,27-triol | cytosol | 1.1.1.1 | - | 11454857 Closed in the default model.
RE1804C | NAD+ + 5beta-cholestane-3alpha,7alpha,27-triol -> 3alpha,7alpha-dihydroxy-5beta-cholestan-26-al + H+ + NADH | cytosol | 1.5.3.11 | - | 9660774 Closed in the default model.
MAR01684 | 3alpha,7alpha-dihydroxy-5beta-cholestan-26-al + H+ + NADH -> 5beta-cholestane-3alpha,7alpha,26-triol + NAD+ | cytosol | 1.1.1.1 | ADHFE1 or ADH6 or ADH1A or ADH7 or ADH1B or ADH5 or ADH4 or ADH1C | 5487878, 6338006, 6379302 Closed in the default model.
MAR01692 | 3alpha,7alpha-dihydroxy-5beta-cholestan-26-al + H2O + NAD+ -> 3alpha,7alpha-dihydroxy-5beta-cholestanate + 2 H+ + NADH | cytosol | 1.2.1.3 | ALDH3A2 or ALDH2 or ALDH1B1 or ALDH9A1 or ALDH7A1 | 11182138, 8155713, 9538213 Closed in the default model.
MAR01697 | 3alpha,7alpha-dihydroxy-5beta-cholestanate + ATP + CoA -> 25(R)DHCA-CoA + AMP + PPi | cytosol | 6.2.1.28, 6.2.1.7 | SLC27A5 or SLC27A2 | 10479480, 10749848, 11980911
Propionyl Coenzyme A C2-Trimethyltridecanoyltransferase | 25(R)DHCA-CoA + CoA + O2 -> chenodeoxycholoyl-CoA + H2O + propanoyl-CoA | cytosol | 2.3.1.154 | - | 10706581 Closed in the default model.
MAR01718 | chenodeoxycholoyl-CoA + H2O -> chenodiol + CoA + H+ | cytosol | 3.1.2.2 | ACOT7 or ACOT2 or BAAT or ACOT4 or ACOT1 or ACOT6 | 11673457, 11454857, 10944470, 10817395 Closed in the default model.
MAR01726 | AMP + chenodeoxycholoyl-CoA + PPi <-> ATP + chenodiol + CoA | cytosol | 6.2.1.7 | SLC27A5 or SLC27A2 | 10749848, 10884298, 15026425, 438652, 6173037
MAR01729 | chenodiol + PAPS -> H+ + PAP + sulfochenodeoxycholate | cytosol | 2.8.2.14 | SULT2A1 | - Closed in the default model.
MAR01730 | H2O + sulfochenodeoxycholate -> chenodiol + H+ + sulfate | cytosol | 3.1.6.2 | STS | 1606923, 10049998 Closed in the default model.
RE1807C | 3alpha,7alpha-dihydroxy-5beta-cholestan-26-al + H2O + NADP+ -> 3alpha,7alpha-dihydroxy-5beta-cholestanate + 2 H+ + NADPH | cytosol | 5.3.3.8 | - | 9660774 Closed in the default model.
MAR01678 | 7alpha-hydroxy-5beta-cholestan-3-one + H+ + NADH -> 5beta-cholestane-3alpha,7alpha-diol + NAD+ | cytosol | 1.1.1.50 | AKR1C4 | 1554355, 1591235, 3459552 Closed in the default model.